One subsystem of Path2Models BMID000000140454, a genome-scale metabolic model of Bradyrhizobium japonicum (strain USDA 110): 15 reactions and 37 genes.
The model assigns no subsystems; reactions are grouped by the KEGG pathway of their KEGG reaction, so a group may be only a fragment of its pathway. Arrows are two-way because the pipeline did not curate directions.

reaction | equation | compartment | EC | gene rule | PMID
reduced ferredoxin:acetylene oxidoreductase (ATP-hydrolysing) | 2 H(+) + reduced ferredoxin + H2O + ATP + acetylene <=> oxidized ferredoxin + ADP + phosphate + ethene | intracellular | 1.18.6.1 | blr1743 or blr1744 or blr1769 or blr1771 | -
trans-1,3-Dichloropropene chlorohydrolase | H2O + (E)-1,3-dichloropropene <=> H(+) + Cl(-) + 3-chloroprop-2-en-1-ol | intracellular | 3.8.1.5 | blr1087 | -
trans-3-Chloro-2-propene-1-ol:NAD+ oxidoreductase | H(+) + NADH(2-) + trans-3-Chloroallyl aldehyde <=> 3-chloroprop-2-en-1-ol + NAD(+) | intracellular | 1.1.1.1 | bll4101 or bll5655 or bll7898 or blr2780 or blr3675 or blr4874 or blr6070 or blr6215 | -
R05351 | H(+) + NADH(2-) + acetyl-CoA(4-) <=> CoA + oxirane + NAD(+) | intracellular | 1.1.1.- | bll0527 or bll1384 or bll2680 or bll2942 or bll2949 or blr2609 or blr6532 | -
cis-3-chloro-2-propene-1-ol:NAD+ oxidoreductase | H(+) + NADH(2-) + cis-3-Chloroallyl aldehyde <=> cis-3-chloroprop-2-en-1-ol + NAD(+) | intracellular | 1.1.1.1 | bll4101 or bll5655 or bll7898 or blr2780 or blr3675 or blr4874 or blr6070 or blr6215 | -
cis-1,3-Dichloropropene chlorohydrolase | H2O + (Z)-1,3-dichloropropene <=> H(+) + Cl(-) + cis-3-chloroprop-2-en-1-ol | intracellular | 3.8.1.5 | blr1087 | -
Chloroacetic acid halidohydrolase | H(+) + glycolate + Cl(-) <=> chloroacetate + H2O | intracellular | 3.8.1.10, 3.8.1.2, 3.8.1.3, 3.8.1.9 | bll7497 or blr4364 or blr7560 or MetaCyc_GJEJ_4390_MONOMER or MetaCyc_GJEJ_6878_MONOMER or MetaCyc_GJEJ_7615_MONOMER | -
Chloroacetaldehyde:NAD+ oxidoreductase | 2 H(+) + NADH(2-) + chloroacetate <=> chloroacetaldehyde + H2O + NAD(+) | intracellular | 1.2.1.-, 1.2.1.3 | bll4784 or bll6322 or bll7607 or blr2816 or blr3776 or blr5873 | -
2-chloroethanol:cytochrome c oxidoreductase | 2 H(+) + chloroacetaldehyde + 2 ferrocytochrome c <=> 2 ferricytochrome c + 2-chloroethanol | intracellular | 1.1.2.8 | blr6207 | -
1,2-Dichloroethane halidohydrolase | H2O + 1,2-dichloroethane <=> H(+) + 2-chloroethanol + Cl(-) | intracellular | 3.8.1.5 | blr1087 or MetaCyc_GJEJ_1096_MONOMER | -
2-chloroethanol:cytochrome c oxidoreductase | 2 H(+) + 2 a reduced cytochrome cL + chloroacetaldehyde <=> 2-chloroethanol + 2 Cytochrome cL | intracellular | 1.1.2.7 | blr6207 | -
toluene dioxygenase | 4 H(+) + 3 Cl(-) + glyoxylate + NAD(+) <=> H(+) + NADH(2-) + trichloroethene + H2O + dioxygen | intracellular | 1.14.12.11 | bll7906 or blr2831 or blr7998 | -
toluene dioxygenase | 5 H(+) + 2 formate + 3 Cl(-) + NAD(+) <=> H(+) + NADH(2-) + trichloroethene + 2 H2O + dioxygen | intracellular | 1.14.12.11 | bll7906 or blr2831 or blr7998 | -
R05237 | H2O + trans-3-Chloroallyl aldehyde <=> 2 H(+) + 3-chloroacrylate | intracellular | 1.2.1.3 | bll4784 or bll6322 or bll7607 or blr2816 or blr3776 or blr5873 | -
R05238 | H2O + cis-3-Chloroallyl aldehyde <=> 2 H(+) + cis-3-Chloroacrylic acid | intracellular | 1.2.1.3 | bll4784 or bll6322 or bll7607 or blr2816 or blr3776 or blr5873 | -

Subsystem: Chloroalkane and chloroalkene degradation